Nitrogen metabolism in Escherichia coli E22
Subsystem of AGORA2 Escherichia coli E22, a genome-scale metabolic model of Escherichia coli E22, version 2.01. It holds 8 reactions and 7 genes.

1. carbamate hydro-lyase (CBMTHL), EC 4.2.1.104
   Cyanate + Water => Carbamate  (cytosol)
   Genes: ECE22_RS14115 or WP_000616241.1

2. carbamate hydro-lyase (CBMTHL2), EC 4.2.1.104
   Carbamate + 2 proton <=> Carbon dioxide + Ammonium  (cytosol)
   Genes: ECE22_RS14115 or WP_000616241.1

3. Cyanate C-N-lyase (CYNTCNL)
   Cyanate + proton + Bicarbonate <=> Carbamate + Carbon dioxide  (cytosol)
   Genes: ECE22_RS14115 or WP_000616241.1

4. NADH:hydroxylamine oxidoreductase (HAMNOR)
   Water + Nicotinamide adenine dinucleotide + Ammonium <=> 2 proton + Hydroxylamine + Nicotinamide adenine dinucleotide - reduced  (cytosol)
   Genes: WP_000458817.1 or ECE22_RS14635

5. nitric oxide dioxygenase (NODOx), EC 1.14.12.17
   Nicotinamide adenine dinucleotide - reduced + 2 Nitric oxide + 2 O2 => proton + Nicotinamide adenine dinucleotide + 2 Nitrate  (cytosol)
   Genes: ECE22_RS12745

6. nitrate reductase NADPH (NTRARy), EC 1.7.1.3
   proton + Nicotinamide adenine dinucleotide phosphate - reduced + Nitrate => Water + Nicotinamide adenine dinucleotide phosphate + Nitrite  (cytosol)
   Genes: ECE22_RS08730

7. nitric oxide dioxygenase (NODOy), EC 1.14.12.17
   Nicotinamide adenine dinucleotide phosphate - reduced + 2 Nitric oxide + 2 O2 => proton + Nicotinamide adenine dinucleotide phosphate + 2 Nitrate  (cytosol)
   Genes: ECE22_RS12745

8. Ureidoglycolate hydrolase (UGLYCH), EC 3.5.3.19
   Water + 2 proton + (-)-Ureidoglycolate => Carbon dioxide + glyoxylate + 2 Ammonium  (cytosol)
   Genes: ECE22_RS13270